Sulfur metabolism in Lactobacillus reuteri (strain DSM 20016)
Subsystem of Path2Models BMID000000141429, a genome-scale metabolic model of Lactobacillus reuteri (strain DSM 20016). It holds 5 reactions and 6 genes.
The model assigns no subsystems; reactions are grouped by the KEGG pathway of their KEGG reaction, so a group may be only a fragment of its pathway. Arrows are two-way because the pipeline did not curate directions.

1. O3-acetyl-L-serine:hydrogen-sulfide 2-amino-2-carboxyethyltransferase (MNXR30965_i), EC 2.5.1.47, 2.5.1.49, 2.5.1.65, 4.2.99.8
   acetate + L-cysteine zwitterion <-> O-acetyl-L-serine zwitterion + hydrogen sulfide  (intracellular)
   Genes: Lreu_1553 or Lreu_1792 or MetaCyc_GC7Y_1875_MONOMER

2. acetyl-CoA:L-serine O-acetyltransferase (MNXR4808_i), EC 2.3.1.30
   CoA + O-acetyl-L-serine zwitterion <-> acetyl-CoA(4-) + L-serine  (intracellular)

3. hydrogen-sulfide:NADP+ oxidoreductase (MNXR32737_i), EC 1.8.1.2, 1.8.2.2
   3 H2O + 3 NADP(+) + hydrogen sulfide <-> 3 H(+) + 3 NADPH + HSO(3)(-)  (intracellular)

4. adenosine 3',5'-bisphosphate,sulfite:oxidized-thioredoxin oxidoreductase (3'-phosphoadenosine-5'-phosphosulfate -forming) (MNXR4102_i), EC 1.8.4.8
   H(+) + thioredoxin disulfide + adenosine 3',5'-bisphosphate + HSO(3)(-) <-> thioredoxin + 3'-phosphoadenosine-5'-phosphosulfate  (intracellular)
   Genes: Lreu_0829 or MetaCyc_GC7Y_876_MONOMER

5. Succinyl-CoA:L-homoserine O-succinyltransferase (MNXR3051_i), EC 2.3.1.46
   CoA + O-succinyl-L-homoserinate(1-) <-> L-homoserine zwitterion + succinyl-CoA(5-)  (intracellular)
   Genes: Lreu_1791

Genes: Lreu_1553, Lreu_1792, MetaCyc_GC7Y_1875_MONOMER, Lreu_1791, Lreu_0829, MetaCyc_GC7Y_876_MONOMER